Biosynthesis of secondary metabolites - Pseudomonas veronii (part 3 of 3)
KEGG pathway pvr01110
Organism: Pseudomonas veronii (Prokaryotes > Bacteria > other Gammaproteobacteria > Pseudomonas)
Genes are placed on KEGG's reference pathway by orthology. The organism may not use every step.

Further reactions:
  sn-Glycerol 3-phosphate <=> 1-Acyl-sn-glycerol 3-phosphate. sn-Glycerol 3-phosphate + Acyl-CoA <=> 1-Acyl-sn-glycerol 3-phosphate + CoA (R00851, EC 2.3.1.15). Catalysed by glycerol-3-phosphate O-acyltransferase: PverR02_06495.
  sn-Glycerol 3-phosphate <=> 1-Acyl-sn-glycerol 3-phosphate. Acyl phosphate + sn-Glycerol 3-phosphate <=> 1-Acyl-sn-glycerol 3-phosphate + Orthophosphate (R12241, EC 2.3.1.275). Catalysed by acyl phosphate:glycerol-3-phosphate acyltransferase: PverR02_28695.
  D-Ribulose 5-phosphate <=> D-Xylulose 5-phosphate (R01529, EC 5.1.3.1). Catalysed by ribulose-phosphate 3-epimerase: PverR02_28570.
  2-Polyprenyl-6-methoxyphenol <=> 2-Polyprenyl-6-methoxy-1,4-benzoquinone. 2-Polyprenyl-6-methoxyphenol + Oxygen <=> 2-Polyprenyl-6-methoxy-1,4-benzoquinone + H2O (R08773, EC 1.14.13.-). Catalysed by 2-octaprenyl-6-methoxyphenol hydroxylase: PverR02_30090.
  2-Polyprenyl-6-methoxy-1,4-benzoquinone <=> 2-Polyprenyl-3-methyl-6-methoxy-1,4-benzoquinone. 2-Polyprenyl-6-methoxy-1,4-benzoquinone + S-Adenosyl-L-methionine <=> 2-Polyprenyl-3-methyl-6-methoxy-1,4-benzoquinone + S-Adenosyl-L-homocysteine (R08774). Catalysed by demethylmenaquinone methyltransferase / 2-methoxy-6-polyprenyl-1,4-benzoquinol methylase: PverR02_02010.
  2-Polyprenyl-3-methyl-6-methoxy-1,4-benzoquinone <=> 2-Polyprenyl-3-methyl-5-hydroxy-6-methoxy-1,4-benzoquinone. 2-Polyprenyl-3-methyl-6-methoxy-1,4-benzoquinone + Reduced acceptor + Oxygen <=> 2-Polyprenyl-3-methyl-5-hydroxy-6-methoxy-1,4-benzoquinone + Acceptor + H2O (R08775, EC 1.14.13.-). Catalysed by 3-demethoxyubiquinol 3-hydroxylase: PverR02_28525.
  D-Fructose 1,6-bisphosphate <=> Glycerone phosphate + D-Glyceraldehyde 3-phosphate (R01068, EC 4.1.2.13). Catalysed by fructose-bisphosphate aldolase, class II: PverR02_29240.
  D-Glyceraldehyde 3-phosphate <=> Glycerone phosphate (R01015, EC 5.3.1.1). Catalysed by triosephosphate isomerase (TIM): PverR02_26800.
  D-Glyceraldehyde 3-phosphate <=> 3-Phospho-D-glyceroyl phosphate. D-Glyceraldehyde 3-phosphate + Orthophosphate + NAD+ <=> 3-Phospho-D-glyceroyl phosphate + NADH + H+ (R01061, EC 1.2.1.12). Catalysed by glyceraldehyde 3-phosphate dehydrogenase (phosphorylating): PverR02_07980, PverR02_25165.
  D-Glyceraldehyde 3-phosphate + D-Fructose 6-phosphate <=> D-Erythrose 4-phosphate + D-Xylulose 5-phosphate. D-Fructose 6-phosphate + D-Glyceraldehyde 3-phosphate <=> D-Erythrose 4-phosphate + D-Xylulose 5-phosphate (R01067, EC 2.2.1.1). Catalysed by transketolase: PverR02_18345, PverR02_29265.
  D-Glyceraldehyde 3-phosphate + Sedoheptulose 7-phosphate <=> D-Xylulose 5-phosphate + D-Ribose 5-phosphate. Sedoheptulose 7-phosphate + D-Glyceraldehyde 3-phosphate <=> D-Ribose 5-phosphate + D-Xylulose 5-phosphate (R01641, EC 2.2.1.1). Catalysed by transketolase: PverR02_18345, PverR02_29265.
  D-Ribose 5-phosphate <=> 5-Phospho-alpha-D-ribose 1-diphosphate. ATP + D-Ribose 5-phosphate <=> AMP + 5-Phospho-alpha-D-ribose 1-diphosphate (R01049, EC 2.7.6.1). Catalysed by ribose-phosphate pyrophosphokinase: PverR02_03915.
  D-Ribose 5-phosphate <=> D-Ribulose 5-phosphate (R01056, EC 5.3.1.6). Catalysed by ribose 5-phosphate isomerase A: PverR02_29830; ribose 5-phosphate isomerase B: PverR02_18265.
  D-Glyceraldehyde 3-phosphate + Sedoheptulose 7-phosphate <=> D-Erythrose 4-phosphate + D-Fructose 6-phosphate. Sedoheptulose 7-phosphate + D-Glyceraldehyde 3-phosphate <=> D-Erythrose 4-phosphate + D-Fructose 6-phosphate (R08575, EC 2.2.1.2). Catalysed by transaldolase: PverR02_08075.
  D-Fructose 6-phosphate <=> D-Fructose 1,6-bisphosphate. D-Fructose 1,6-bisphosphate + H2O <=> D-Fructose 6-phosphate + Orthophosphate (R00762, EC 3.1.3.11). Catalysed by fructose-1,6-bisphosphatase I: PverR02_01810.
  L-2-Aminoadipate <=> 2-Oxoadipate. L-2-Aminoadipate + 2-Oxoglutarate <=> 2-Oxoadipate + L-Glutamate (R01939, EC 2.6.1.39). Catalysed by 2-aminoadipate transaminase: PverR02_22160.
  2-Oxoadipate <=> Glutaryl-CoA. 2-Oxoadipate + CoA + NAD+ <=> Glutaryl-CoA + CO2 + NADH + H+ (R01933, EC 1.2.1.-). Catalysed by dihydrolipoyl dehydrogenase: PverR02_09295, PverR02_14470, PverR02_20280, PverR02_27145; 2-oxoglutarate dehydrogenase E2 component (dihydrolipoamide succinyltransferase): PverR02_09290.
  Glutaryl-CoA <=> Crotonoyl-CoA. Glutaryl-CoA + Electron-transferring flavoprotein <=> Crotonoyl-CoA + Reduced electron-transferring flavoprotein + CO2 (R02488, EC 1.3.8.6). Catalysed by glutaryl-CoA dehydrogenase: PverR02_00610.
  Indole <=> L-Tryptophan. L-Serine + Indole <=> L-Tryptophan + H2O (R00674, EC 4.2.1.20). Catalysed by tryptophan synthase alpha chain: PverR02_00215; tryptophan synthase beta chain: PverR02_00220.
  Shikimate <=> 3-Dehydroshikimate. Shikimate + PQQ <=> 3-Dehydroshikimate + PQQH2 (R02415, EC 1.1.5.8). Catalysed by quinate dehydrogenase (quinone): PverR02_24080.
  Urea <=> Urea-1-carboxylate. ATP + Urea + HCO3- <=> ADP + Orthophosphate + Urea-1-carboxylate (R00774, EC 6.3.4.6). Catalysed by urea/guanidine carboxylase: PverR02_07365, PverR02_24400.
  Urea-1-carboxylate <=> CO2. Urea-1-carboxylate + H2O <=> 2 CO2 + 2 Ammonia (R00005, EC 3.5.1.54). Catalysed by allophanate hydrolase: PverR02_17030.
  L-Arginine <=> L-Citrulline. L-Arginine + H2O <=> L-Citrulline + Ammonia (R00552, EC 3.5.3.6). Catalysed by arginine deiminase: PverR02_24775.
  L-Arginine <=> Agmatine. L-Arginine <=> Agmatine + CO2 (R00566, EC 4.1.1.19). Catalysed by arginine decarboxylase: PverR02_18060; arginine decarboxylase: PverR02_03150.
  Agmatine <=> N-Carbamoylputrescine. Agmatine + H2O <=> N-Carbamoylputrescine + Ammonia (R01416, EC 3.5.3.12). Catalysed by agmatine deiminase: PverR02_01455.
  Propanoyl-CoA <=> (S)-Methylmalonyl-CoA. ATP + Propanoyl-CoA + HCO3- <=> ADP + Orthophosphate + (S)-Methylmalonyl-CoA (R01859, EC 6.4.1.3). Catalysed by acetyl-CoA/propionyl-CoA/long-chain acyl-CoA carboxylase, biotin carboxylase, biotin carboxyl carrier protein: PverR02_16525.
  Prephenate <=> 3-(4-Hydroxyphenyl)pyruvate. Prephenate + NAD+ <=> 3-(4-Hydroxyphenyl)pyruvate + CO2 + NADH + H+ (R01728, EC 1.3.1.12). Catalysed by cyclohexadieny/prephenate dehydrogenase / 3-phosphoshikimate 1-carboxyvinyltransferase: PverR02_08515.
  Isocitrate <=> 2-Oxoglutarate. Isocitrate + NAD+ <=> 2-Oxoglutarate + CO2 + NADH + H+ (R00709, EC 1.1.1.41). Catalysed by isocitrate dehydrogenase (NAD+): PverR02_21860.
  Isocitrate <=> Oxalosuccinate. Isocitrate + NADP+ <=> Oxalosuccinate + NADPH + H+ (R01899, EC 1.1.1.42). Catalysed by isocitrate dehydrogenase: PverR02_19375, PverR02_19380.
  Oxalosuccinate <=> 2-Oxoglutarate. Oxalosuccinate <=> 2-Oxoglutarate + CO2 (R00268, EC 1.1.1.42). Catalysed by isocitrate dehydrogenase: PverR02_19375, PverR02_19380.
  (S)-Malate <=> Oxaloacetate. (S)-Malate + Quinone <=> Oxaloacetate + Hydroquinone (R00361, EC 1.1.5.4). Catalysed by malate dehydrogenase (quinone): PverR02_04840, PverR02_08350.
  (S)-Malate <=> Fumarate. (S)-Malate <=> Fumarate + H2O (R01082, EC 4.2.1.2). Catalysed by fumarate hydratase, class I: PverR02_25105; fumarate hydratase, class II: aspA (PverR02_04685), PverR02_21975.
  D-Glucose 1-phosphate <=> alpha-D-Glucose 6-phosphate (R00959, EC 5.4.2.2). Catalysed by phosphoglucomutase: PverR02_14870; phosphomannomutase / phosphoglucomutase: PverR02_30605.
  alpha-D-Glucose 6-phosphate <=> beta-D-Glucose 6-phosphate (R02739, EC 5.1.3.15, 5.3.1.9). Catalysed by glucose-6-phosphate 1-epimerase: PverR02_30945; glucose-6-phosphate isomerase: PverR02_26720.
  beta-D-Glucose 6-phosphate <=> D-Glucono-1,5-lactone 6-phosphate. beta-D-Glucose 6-phosphate + NADP+ <=> D-Glucono-1,5-lactone 6-phosphate + NADPH + H+ (R02736, EC 1.1.1.363, 1.1.1.49). Catalysed by glucose-6-phosphate 1-dehydrogenase: PverR02_13575, PverR02_24570.
  D-Glucono-1,5-lactone 6-phosphate <=> 6-Phospho-D-gluconate. D-Glucono-1,5-lactone 6-phosphate + H2O <=> 6-Phospho-D-gluconate (R02035, EC 3.1.1.31). Catalysed by 6-phosphogluconolactonase: PverR02_24565; 6-phosphogluconolactonase: PverR02_17400.
  6-Phospho-D-gluconate <=> D-Ribulose 5-phosphate. 6-Phospho-D-gluconate + NADP+ <=> D-Ribulose 5-phosphate + CO2 + NADPH + H+ (R01528, EC 1.1.1.44). Catalysed by 6-phosphogluconate dehydrogenase: PverR02_13570.
  6-Phospho-D-gluconate <=> D-Ribulose 5-phosphate. 6-Phospho-D-gluconate + NAD+ <=> D-Ribulose 5-phosphate + CO2 + NADH + H+ (R10221, EC 1.1.1.343). Catalysed by 6-phosphogluconate dehydrogenase: PverR02_13570.
  beta-D-Glucose 6-phosphate <=> D-Glucono-1,5-lactone 6-phosphate. beta-D-Glucose 6-phosphate + NAD+ <=> D-Glucono-1,5-lactone 6-phosphate + NADH + H+ (R10907, EC 1.1.1.363). Catalysed by glucose-6-phosphate 1-dehydrogenase: PverR02_13575, PverR02_24570.
  alpha-D-Glucose 6-phosphate <=> beta-D-Fructose 6-phosphate (R02740, EC 5.3.1.9). Catalysed by glucose-6-phosphate isomerase: PverR02_26720.
  alpha-D-Glucose 6-phosphate <=> D-Fructose 6-phosphate (R13199, EC 5.3.1.9). Catalysed by glucose-6-phosphate isomerase: PverR02_26720.
  D-Glucose 1-phosphate <=> D-Glucose 6-phosphate (R08639, EC 5.4.2.2). Catalysed by phosphoglucomutase: PverR02_14870; phosphomannomutase / phosphoglucomutase: PverR02_30605.
  D-Glucose 6-phosphate <=> D-Glucose. ATP + D-Glucose <=> ADP + D-Glucose 6-phosphate (R00299, EC 2.7.1.2). Catalysed by glucokinase: PverR02_25155.
  D-Gluconic acid <=> 6-Phospho-D-gluconate. ATP + D-Gluconic acid <=> ADP + 6-Phospho-D-gluconate (R01737, EC 2.7.1.12). Catalysed by gluconokinase: PverR02_24475.
  D-Glucose <=> D-Glucono-1,5-lactone. D-Glucose + Ubiquinone <=> D-Glucono-1,5-lactone + Ubiquinol (R06620, EC 1.1.5.2). Catalysed by quinoprotein glucose dehydrogenase: PverR02_05670.
  D-Glucose 6-phosphate <=> D-Fructose 6-phosphate (R00771, EC 5.3.1.9). Catalysed by glucose-6-phosphate isomerase: PverR02_26720.
  1D-myo-Inositol 3-phosphate <=> myo-Inositol. 1D-myo-Inositol 3-phosphate + H2O <=> myo-Inositol + Orthophosphate (R01187, EC 3.1.3.25). Catalysed by myo-inositol-1(or 4)-monophosphatase: PverR02_25685.
  myo-Inositol <=> 2,4,6/3,5-Pentahydroxycyclohexanone. myo-Inositol + NAD+ <=> 2,4,6/3,5-Pentahydroxycyclohexanone + NADH + H+ (R01183, EC 1.1.1.18). Catalysed by myo-inositol 2-dehydrogenase / D-chiro-inositol 1-dehydrogenase: PverR02_17740.
  Starch <=> D-Glucose 1-phosphate. Starch + Orthophosphate <=> Amylose + D-Glucose 1-phosphate (R02111, EC 2.4.1.1). Catalysed by glycogen phosphorylase: PverR02_01795, PverR02_15295; 4-alpha-glucanotransferase: PverR02_16915.
  Starch <=> Maltose + Dextrin. Starch <=> Dextrin + Maltose (R02112, EC 3.2.1.1). Catalysed by maltose alpha-D-glucosyltransferase / alpha-amylase: PverR02_13910.
  Maltodextrin <=> Maltose. Maltodextrin + H2O <=> Maltose (R11262, EC 3.2.1.1). Catalysed by maltose alpha-D-glucosyltransferase / alpha-amylase: PverR02_13910.
  L-Homoserine <=> O-Succinyl-L-homoserine. Succinyl-CoA + L-Homoserine <=> CoA + O-Succinyl-L-homoserine (R01777, EC 2.3.1.46). Catalysed by homoserine O-acetyltransferase/O-succinyltransferase: PverR02_15360, PverR02_29555.
  Succinate <=> Succinyl-CoA. ATP + Succinate + CoA <=> ADP + Orthophosphate + Succinyl-CoA (R00405, EC 6.2.1.5). Catalysed by succinyl-CoA synthetase alpha subunit: PverR02_09305; succinyl-CoA synthetase beta subunit: PverR02_09300.
  Succinate <=> Fumarate. Quinone + Succinate <=> Hydroquinone + Fumarate (R02164, EC 1.3.5.1). Catalysed by succinate dehydrogenase flavoprotein subunit: PverR02_09275; succinate dehydrogenase iron-sulfur subunit: PverR02_09280; succinate dehydrogenase cytochrome b subunit: PverR02_09265; succinate dehydrogenase membrane anchor subunit: PverR02_09270.
  Succinate <=> Succinyl-CoA. Succinyl-CoA + Acetate <=> Acetyl-CoA + Succinate (R10343, EC 2.8.3.18). Catalysed by succinyl-CoA:acetate CoA-transferase: PverR02_00585, PverR02_09530.
  L-Threonine <=> Glycine. L-Threonine <=> Glycine + Acetaldehyde (R00751, EC 4.1.2.48). Catalysed by threonine aldolase: PverR02_24190, PverR02_29015.
  L-Threonine <=> 2-Oxobutanoate. L-Threonine <=> 2-Oxobutanoate + Ammonia (R00996, EC 4.3.1.19). Catalysed by threonine dehydratase: PverR02_29825.
  Penicillin <=> 6-Aminopenicillanate. Penicillin + H2O <=> Carboxylate + 6-Aminopenicillanate (R02170, EC 3.5.1.11). Catalysed by penicillin G amidase: PverR02_29900.
  Fe-coproporphyrin III <=> Coproporphyrin III. Fe-coproporphyrin III + 2 H+ <=> Coproporphyrin III + Fe2+ (R11329, EC 4.99.1.9). Catalysed by protoporphyrin/coproporphyrin ferrochelatase: PverR02_04030.
  Aminofructose 6-phosphate <=> Iminoerythrose 4-phosphate. Aminofructose 6-phosphate + D-Ribose 5-phosphate <=> Iminoerythrose 4-phosphate + Sedoheptulose 7-phosphate (R06590, EC 2.2.1.1). Catalysed by transketolase: PverR02_18345, PverR02_29265.
  AMP <=> ADP. ATP + AMP <=> 2 ADP (R00127, EC 2.7.4.3). Catalysed by adenylate kinase: PverR02_06415.
  IMP <=> 1-(5'-Phosphoribosyl)-5-formamido-4-imidazolecarboxamide. IMP + H2O <=> 1-(5'-Phosphoribosyl)-5-formamido-4-imidazolecarboxamide (R01127, EC 3.5.4.10). Catalysed by phosphoribosylaminoimidazolecarboxamide formyltransferase / IMP cyclohydrolase: PverR02_03080.
  IMP <=> Xanthosine 5'-phosphate. IMP + NAD+ + H2O <=> Xanthosine 5'-phosphate + NADH + H+ (R01130, EC 1.1.1.205). Catalysed by IMP dehydrogenase: PverR02_25540.
  Xanthosine 5'-phosphate <=> Xanthine. Xanthosine 5'-phosphate + Diphosphate <=> Xanthine + 5-Phospho-alpha-D-ribose 1-diphosphate (R02142, EC 2.4.2.22, 2.4.2.8). Catalysed by hypoxanthine phosphoribosyltransferase: PverR02_04815; xanthine phosphoribosyltransferase: PverR02_30490.
  Xanthosine 5'-phosphate <=> Xanthosine. Xanthosine 5'-phosphate + H2O <=> Xanthosine + Orthophosphate (R02719, EC 3.1.3.5). Catalysed by 5'-nucleotidase: PverR02_08830; 5'/3'-nucleotidase: PverR02_06720.
  Xanthosine <=> Xanthine. Xanthosine + Orthophosphate <=> Xanthine + alpha-D-Ribose 1-phosphate (R02297, EC 2.4.2.1). Catalysed by purine/pyrimidine-nucleoside phosphorylase: PverR02_22390.
  L-Asparagine <=> L-Aspartate. L-Asparagine + H2O <=> L-Aspartate + Ammonia (R00485, EC 3.5.1.1, 3.5.1.38). Catalysed by L-asparaginase: PverR02_30985; glutamin-(asparagin-)ase: PverR02_21410.
  Sulfate <=> Adenylyl sulfate. ATP + Sulfate <=> Diphosphate + Adenylyl sulfate (R00529, EC 2.7.7.4). Catalysed by bifunctional enzyme CysN/CysC: PverR02_04055; sulfate adenylyltransferase subunit 2: PverR02_04050.
  L-Asparagine <=> L-Aspartate. ATP + L-Aspartate + L-Glutamine + H2O <=> AMP + Diphosphate + L-Asparagine + L-Glutamate (R00578, EC 6.3.5.4). Catalysed by asparagine synthase (glutamine-hydrolysing): PverR02_22005.
  N-Acetylornithine <=> L-Ornithine. N-Acetylornithine + H2O <=> Acetate + L-Ornithine (R00669, EC 3.5.1.16). Catalysed by acetylornithine deacetylase: PverR02_09930, PverR02_13170, PverR02_21740, PverR02_30015.
  Ethanol <=> Acetaldehyde. Ethanol + NADP+ <=> Acetaldehyde + NADPH + H+ (R00746, EC 1.1.1.2). Catalysed by alcohol dehydrogenase (NADP+): PverR02_12010, PverR02_23780.
  Ethanol <=> Acetaldehyde. Ethanol + NAD+ <=> Acetaldehyde + NADH + H+ (R00754, EC 1.1.1.1). Catalysed by S-(hydroxymethyl)glutathione dehydrogenase / alcohol dehydrogenase: PverR02_06700; alcohol dehydrogenase, propanol-preferring: PverR02_12050, PverR02_15130; alcohol dehydrogenase: PverR02_07200.
  5-Phosphoribosylamine <=> 5-Phospho-alpha-D-ribose 1-diphosphate. 5-Phosphoribosylamine + Diphosphate + L-Glutamate <=> L-Glutamine + 5-Phospho-alpha-D-ribose 1-diphosphate + H2O (R01072, EC 2.4.2.14). Catalysed by amidophosphoribosyltransferase: PverR02_21485.
  L-Leucine <=> 4-Methyl-2-oxopentanoate. L-Leucine + H2O + NAD+ <=> 4-Methyl-2-oxopentanoate + Ammonia + NADH + H+ (R01088, EC 1.4.1.9). Catalysed by leucine dehydrogenase: PverR02_05420.
  L-Leucine <=> 4-Methyl-2-oxopentanoate. L-Leucine + 2-Oxoglutarate <=> 4-Methyl-2-oxopentanoate + L-Glutamate (R01090, EC 2.6.1.42). Catalysed by branched-chain amino acid aminotransferase: PverR02_20285.
  Butanoyl-CoA <=> Crotonoyl-CoA. Butanoyl-CoA + NAD+ <=> Crotonoyl-CoA + NADH + H+ (R01171, EC 1.3.1.44). Catalysed by enoyl-[acyl-carrier protein] reductase / trans-2-enoyl-CoA reductase (NAD+): PverR02_08390.
  Butanoyl-CoA <=> Crotonoyl-CoA. Butanoyl-CoA + FAD <=> FADH2 + Crotonoyl-CoA (R01175, EC 1.3.3.6, 1.3.8.1, 1.3.8.7). Catalysed by acyl-CoA oxidase: PverR02_16000; butyryl-CoA dehydrogenase: PverR02_16030; acyl-CoA dehydrogenase: PverR02_17220, PverR02_19735.
  alpha-D-Glucose <=> beta-D-Glucose (R01602, EC 5.1.3.3). Catalysed by aldose 1-epimerase: PverR02_18985, PverR02_20125.
  beta-D-Glucose <=> beta-D-Glucose 6-phosphate. ATP + beta-D-Glucose <=> ADP + beta-D-Glucose 6-phosphate (R01600, EC 2.7.1.2). Catalysed by glucokinase: PverR02_25155.
  Apo-[acyl-carrier protein] <=> Acyl-carrier protein. CoA + Apo-[acyl-carrier protein] <=> Adenosine 3',5'-bisphosphate + Acyl-carrier protein (R01625, EC 2.7.8.7). Catalysed by enterobactin synthetase component D / holo-[acyl-carrier protein] synthase: PverR02_23995.
  alpha-D-Glucose <=> alpha-D-Glucose 6-phosphate. ATP + alpha-D-Glucose <=> ADP + alpha-D-Glucose 6-phosphate (R01786, EC 2.7.1.2). Catalysed by glucokinase: PverR02_25155.
  (S)-3-Hydroxybutanoyl-CoA <=> Acetoacetyl-CoA. (S)-3-Hydroxybutanoyl-CoA + NAD+ <=> Acetoacetyl-CoA + NADH + H+ (R01975, EC 1.1.1.35). Catalysed by 3-hydroxyacyl-CoA dehydrogenase / enoyl-CoA hydratase / 3-hydroxybutyryl-CoA epimerase: PverR02_23685; 3-hydroxyacyl-CoA dehydrogenase / enoyl-CoA hydratase / 3-hydroxybutyryl-CoA epimerase / enoyl-CoA isomerase: PverR02_07915.
  N-Acetylornithine <=> N-Acetyl-L-glutamate 5-semialdehyde. N-Acetylornithine + 2-Oxoglutarate <=> N-Acetyl-L-glutamate 5-semialdehyde + L-Glutamate (R02283, EC 2.6.1.11). Catalysed by acetylornithine/N-succinyldiaminopimelate aminotransferase: PverR02_08405, PverR02_28790.
  Prunasin <=> Mandelonitrile. Prunasin + H2O <=> Mandelonitrile + D-Glucose (R02558, EC 3.2.1.21). Catalysed by beta-glucosidase: PverR02_07140.
  (R,R)-Butane-2,3-diol <=> (R)-Acetoin. (R,R)-Butane-2,3-diol + NAD+ <=> (R)-Acetoin + NADH + H+ (R02946, EC 1.1.1.4). Catalysed by (R,R)-butanediol dehydrogenase / meso-butanediol dehydrogenase / diacetyl reductase: PverR02_00975; meso-butanediol dehydrogenase / (S,S)-butanediol dehydrogenase / diacetyl reductase: PverR02_17835.
  Prunasin <=> Amygdalin. Prunasin + D-Glucose <=> Amygdalin + H2O (R02985, EC 3.2.1.21). Catalysed by beta-glucosidase: PverR02_07140.
  (S)-3-Hydroxybutanoyl-CoA <=> Crotonoyl-CoA. (S)-3-Hydroxybutanoyl-CoA <=> Crotonoyl-CoA + H2O (R03026, EC 4.2.1.17). Catalysed by enoyl-CoA hydratase: PverR02_16025; 3-hydroxyacyl-CoA dehydrogenase / enoyl-CoA hydratase / 3-hydroxybutyryl-CoA epimerase: PverR02_23685; 3-hydroxyacyl-CoA dehydrogenase / enoyl-CoA hydratase / 3-hydroxybutyryl-CoA epimerase / enoyl-CoA isomerase: PverR02_07915.
  (S)-2-Methylbutanoyl-CoA <=> 2-Methylbut-2-enoyl-CoA. (S)-2-Methylbutanoyl-CoA + Acceptor <=> 2-Methylbut-2-enoyl-CoA + Reduced acceptor (R03172, EC 1.3.8.1, 1.3.8.7). Catalysed by butyryl-CoA dehydrogenase: PverR02_16030; acyl-CoA dehydrogenase: PverR02_17220, PverR02_19735.
  Links (S)-2-Methylbutanoyl-CoA and CoA. (S)-2-Methylbutanoyl-CoA + Enzyme N6-(dihydrolipoyl)lysine <=> CoA + [Dihydrolipoyllysine-residue (2-methylpropanoyl)transferase] S-(2-methylbutanoyl)dihydrolipoyllysine (R03174, EC 2.3.1.168). Catalysed by 2-oxoisovalerate dehydrogenase E2 component (dihydrolipoyl transacylase): PverR02_20275.
  (S,S)-Butane-2,3-diol <=> (S)-Acetoin. (S,S)-Butane-2,3-diol + NAD+ <=> (S)-Acetoin + NADH + H+ (R03707, EC 1.1.1.76). Catalysed by meso-butanediol dehydrogenase / (S,S)-butanediol dehydrogenase / diacetyl reductase: PverR02_17835; meso-butanediol dehydrogenase / (S,S)-butanediol dehydrogenase / diacetyl reductase: PverR02_14475.
  5-Phosphoribosylamine <=> 5'-Phosphoribosylglycinamide. ATP + 5-Phosphoribosylamine + Glycine <=> ADP + Orthophosphate + 5'-Phosphoribosylglycinamide (R04144, EC 6.3.4.13). Catalysed by phosphoribosylamine---glycine ligase: PverR02_03075.
  5'-Phosphoribosylglycinamide <=> 5'-Phosphoribosyl-N-formylglycinamide. 10-Formyltetrahydrofolate + 5'-Phosphoribosylglycinamide <=> Tetrahydrofolate + 5'-Phosphoribosyl-N-formylglycinamide (R04325, EC 2.1.2.2). Catalysed by phosphoribosylglycinamide formyltransferase 1: PverR02_22910.
  5'-Phosphoribosyl-N-formylglycinamide <=> 2-(Formamido)-N1-(5'-phosphoribosyl)acetamidine. ATP + 5'-Phosphoribosyl-N-formylglycinamide + L-Glutamine + H2O <=> ADP + Orthophosphate + 2-(Formamido)-N1-(5'-phosphoribosyl)acetamidine + L-Glutamate (R04463, EC 6.3.5.3). Catalysed by phosphoribosylformylglycinamidine synthase: PverR02_25495.
  2-(Formamido)-N1-(5'-phosphoribosyl)acetamidine <=> Aminoimidazole ribotide. ATP + 2-(Formamido)-N1-(5'-phosphoribosyl)acetamidine <=> ADP + Orthophosphate + Aminoimidazole ribotide (R04208, EC 6.3.3.1). Catalysed by phosphoribosylformylglycinamidine cyclo-ligase: PverR02_22905.
  Aminoimidazole ribotide <=> 5-Carboxyamino-1-(5-phospho-D-ribosyl)imidazole. ATP + Aminoimidazole ribotide + HCO3- <=> ADP + Orthophosphate + 5-Carboxyamino-1-(5-phospho-D-ribosyl)imidazole (R07404, EC 6.3.4.18). Catalysed by 5-(carboxyamino)imidazole ribonucleotide synthase: PverR02_30960.
  5-Carboxyamino-1-(5-phospho-D-ribosyl)imidazole <=> 1-(5-Phospho-D-ribosyl)-5-amino-4-imidazolecarboxylate (R07405, EC 5.4.99.18). Catalysed by 5-(carboxyamino)imidazole ribonucleotide mutase: PverR02_30965.
  1-(5-Phospho-D-ribosyl)-5-amino-4-imidazolecarboxylate <=> 1-(5'-Phosphoribosyl)-5-amino-4-(N-succinocarboxamide)-imidazole. ATP + 1-(5-Phospho-D-ribosyl)-5-amino-4-imidazolecarboxylate + L-Aspartate <=> ADP + Orthophosphate + 1-(5'-Phosphoribosyl)-5-amino-4-(N-succinocarboxamide)-imidazole (R04591, EC 6.3.2.6). Catalysed by phosphoribosylaminoimidazole-succinocarboxamide synthase: PverR02_07540.
  1-(5'-Phosphoribosyl)-5-amino-4-(N-succinocarboxamide)-imidazole <=> 1-(5'-Phosphoribosyl)-5-amino-4-imidazolecarboxamide. 1-(5'-Phosphoribosyl)-5-amino-4-(N-succinocarboxamide)-imidazole <=> Fumarate + 1-(5'-Phosphoribosyl)-5-amino-4-imidazolecarboxamide (R04559, EC 4.3.2.2). Catalysed by adenylosuccinate lyase: PverR02_19405.
  1-(5'-Phosphoribosyl)-5-amino-4-imidazolecarboxamide <=> 1-(5'-Phosphoribosyl)-5-formamido-4-imidazolecarboxamide. 10-Formyltetrahydrofolate + 1-(5'-Phosphoribosyl)-5-amino-4-imidazolecarboxamide <=> Tetrahydrofolate + 1-(5'-Phosphoribosyl)-5-formamido-4-imidazolecarboxamide (R04560, EC 2.1.2.3). Catalysed by phosphoribosylaminoimidazolecarboxamide formyltransferase / IMP cyclohydrolase: PverR02_03080.
  5'-Phosphoribosylglycinamide <=> 5'-Phosphoribosyl-N-formylglycinamide. Formate + ATP + 5'-Phosphoribosylglycinamide <=> ADP + Orthophosphate + 5'-Phosphoribosyl-N-formylglycinamide (R06974, EC 6.3.1.21). Catalysed by phosphoribosylglycinamide formyltransferase 2: PverR02_25430.
  (2S,3S)-3-Hydroxy-2-methylbutanoyl-CoA <=> 2-Methylacetoacetyl-CoA. (2S,3S)-3-Hydroxy-2-methylbutanoyl-CoA + NAD+ <=> 2-Methylacetoacetyl-CoA + NADH + H+ (R04203, EC 1.1.1.35). Catalysed by 3-hydroxyacyl-CoA dehydrogenase / enoyl-CoA hydratase / 3-hydroxybutyryl-CoA epimerase: PverR02_23685; 3-hydroxyacyl-CoA dehydrogenase / enoyl-CoA hydratase / 3-hydroxybutyryl-CoA epimerase / enoyl-CoA isomerase: PverR02_07915.
  (2S,3S)-3-Hydroxy-2-methylbutanoyl-CoA <=> 2-Methylbut-2-enoyl-CoA. (2S,3S)-3-Hydroxy-2-methylbutanoyl-CoA <=> 2-Methylbut-2-enoyl-CoA + H2O (R04204, EC 4.2.1.17). Catalysed by enoyl-CoA hydratase: PverR02_16025; 3-hydroxyacyl-CoA dehydrogenase / enoyl-CoA hydratase / 3-hydroxybutyryl-CoA epimerase: PverR02_23685; 3-hydroxyacyl-CoA dehydrogenase / enoyl-CoA hydratase / 3-hydroxybutyryl-CoA epimerase / enoyl-CoA isomerase: PverR02_07915.
  2-Octaprenyl-6-methoxy-1,4-benzoquinone <=> 2-Octaprenyl-3-methyl-6-methoxy-1,4-benzoquinone. 2-Octaprenyl-6-methoxy-1,4-benzoquinone + S-Adenosyl-L-methionine <=> 2-Octaprenyl-3-methyl-6-methoxy-1,4-benzoquinone + S-Adenosyl-L-homocysteine (R04990). Catalysed by demethylmenaquinone methyltransferase / 2-methoxy-6-polyprenyl-1,4-benzoquinol methylase: PverR02_02010.
  Ethanol <=> Acetaldehyde. Ethanol + 2 Ferricytochrome c <=> 2 Ferrocytochrome c + Acetaldehyde + 2 H+ (R05198, EC 1.1.2.8). Catalysed by alcohol dehydrogenase (cytochrome c): PverR02_20155, PverR02_20180.
  2-Octaprenyl-3-methyl-5-hydroxy-6-methoxy-1,4-benzoquinone <=> Ubiquinone-8. 2-Octaprenyl-3-methyl-5-hydroxy-6-methoxy-1,4-benzoquinone + S-Adenosyl-L-methionine <=> Ubiquinone-8 + S-Adenosyl-L-homocysteine (R05614, EC 2.1.1.64). Catalysed by 2-polyprenyl-6-hydroxyphenyl methylase / 3-demethylubiquinone-9 3-methyltransferase: PverR02_08480.
  Ethanol <=> Acetaldehyde. Ethanol + Ubiquinone <=> Acetaldehyde + Ubiquinol (R09479, EC 1.1.5.5). Catalysed by alcohol dehydrogenase (quinone), cytochrome c subunit: PverR02_00305.
  meso-2,3-Butanediol <=> (S)-Acetoin. meso-2,3-Butanediol + NAD+ <=> (S)-Acetoin + NADH + H+ (R10504, EC 1.1.1.-). Catalysed by (R,R)-butanediol dehydrogenase / meso-butanediol dehydrogenase / diacetyl reductase: PverR02_00975.
  meso-2,3-Butanediol <=> (R)-Acetoin. meso-2,3-Butanediol + NAD+ <=> (R)-Acetoin + NADH + H+ (R10505, EC 1.1.1.-). Catalysed by meso-butanediol dehydrogenase / (S,S)-butanediol dehydrogenase / diacetyl reductase: PverR02_17835; meso-butanediol dehydrogenase / (S,S)-butanediol dehydrogenase / diacetyl reductase: PverR02_14475.
  Very-long-chain acyl-CoA <=> Very-long-chain alpha-carboxyacyl-CoA. ATP + Very-long-chain acyl-CoA + HCO3- <=> ADP + Orthophosphate + Very-long-chain alpha-carboxyacyl-CoA (R13256, EC 6.4.1.-). Catalysed by acetyl-CoA/propionyl-CoA/long-chain acyl-CoA carboxylase, biotin carboxylase, biotin carboxyl carrier protein: PverR02_16525.
  Tabtoxinine-beta-lactam <=> N1-Acetyl-tabtoxinine-beta-lactam. Acetyl-CoA + Tabtoxinine-beta-lactam <=> CoA + N1-Acetyl-tabtoxinine-beta-lactam (R10893, EC 2.3.1.-). Catalysed by acetyltransferase: PverR02_02945.
  Dihydro-heme d1 <=> Heme d1. Dihydro-heme d1 + Acceptor <=> Heme d1 + Reduced acceptor (R12698). Catalysed by dihydro-heme d1 dehydrogenase: PverR02_18660.
  UDP-glucose <=> D-Glucose 1-phosphate. UTP + D-Glucose 1-phosphate <=> Diphosphate + UDP-glucose (R00289, EC 2.7.7.9). Catalysed by UTP--glucose-1-phosphate uridylyltransferase: PverR02_16260.
  D-Fructose <=> D-Fructose 6-phosphate. ATP + D-Fructose <=> ADP + D-Fructose 6-phosphate (R00760, EC 2.7.1.4). Catalysed by fructokinase: PverR02_13800.
  Sucrose <=> D-Fructose. Sucrose + H2O <=> D-Fructose + D-Glucose (R00801, EC 3.2.1.26). Catalysed by beta-fructofuranosidase: PverR02_15325.
  (S)-3-Methyl-2-oxopentanoic acid + Enzyme N6-(lipoyl)lysine <=> [Dihydrolipoyllysine-residue (2-methylpropanoyl)transferase] S-(2-methylbutanoyl)dihydrolipoyllysine + CO2 (R04225, EC 1.2.4.4). Catalysed by 2-oxoisovalerate dehydrogenase E1 component subunit alpha: PverR02_20265; 2-oxoisovalerate dehydrogenase E1 component subunit beta: PverR02_20270; 2-oxoisovalerate dehydrogenase E1 component: PverR02_27160.
  Enzyme N6-(dihydrolipoyl)lysine + NAD+ <=> Enzyme N6-(lipoyl)lysine + NADH + H+ (R07618, EC 1.8.1.4). Catalysed by dihydrolipoyl dehydrogenase: PverR02_09295, PverR02_14470, PverR02_20280, PverR02_27145.

Other genes on the map:
  PverR02_28660: thiosulfate sulfurtransferase [K02439; EC 2.8.1.1]
  PverR02_23905: phosphate acyltransferase [K03621; EC 2.3.1.274]
  PverR02_20340: ornithine monooxygenase [K10531; EC 1.14.13.195, 1.14.13.196]
  PverR02_18115: SCP2 domain-containing protein [K24843]

Modules complete in this genome:
  Valine/isoleucine biosynthesis, pyruvate => valine / 2-oxobutanoate => isoleucine (M00019)
  Cysteine biosynthesis, serine => cysteine (M00021)
  Shikimate pathway, phosphoenolpyruvate + erythrose-4P => chorismate (M00022)
  Tryptophan biosynthesis, chorismate => tryptophan (M00023)
  Phenylalanine biosynthesis, chorismate => phenylpyruvate => phenylalanine (M00024)
  Riboflavin biosynthesis, plants and bacteria, GTP => riboflavin/FMN/FAD (M00125)
  Histidine biosynthesis, PRPP => histidine (M00026)
  Tyrosine biosynthesis, chorismate => arogenate => tyrosine (M00040)
  Ubiquinone biosynthesis, prokaryotes, chorismate (+ polyprenyl-PP) => ubiquinol (M00117)
  Threonine biosynthesis, aspartate => homoserine => threonine (M00018)
  Leucine biosynthesis, 2-oxoisovalerate => 2-oxoisocaproate (M00432)
  dTDP-L-Rha biosynthesis, Glc-1P => dTDP-L-Rha (M00793)
  Ubiquinone biosynthesis, O2-independent, prokaryotes, chorismate (+ polyprenyl-PP) => ubiquinol (M00989)
